Cardiolipin Biosynthesis CL(i-14:0/i-15:0/a-17:0/i-21:0)[rac] (SMP0565958, PW599083)

Organism: Bos taurus
Category: Metabolite Pathway / Metabolic
Propagated by homology from SMP0434900

Summary:
Cardiolipin (CL) is an important component of the inner mitochondrial membrane where it constitutes about 20% of the total lipid composition. It is essential for the optimal function of numerous enzymes that are involved in mitochondrial energy metabolism (Wikipedia). Cardiolipin biosynthesis occurs mainly in the mitochondria, but there also exists an alternative synthesis route for CDP-diacylglycerol that takes place in the endoplasmic reticulum. This second route may supplement this pathway. All membrane-localized enzymes are coloured dark green in the image. First, dihydroxyacetone phosphate (or glycerone phosphate) from glycolysis is used by the cytosolic enzyme glycerol-3-phosphate dehydrogenase [NAD(+)] to synthesize sn-glycerol 3-phosphate. Second, the mitochondrial outer membrane enzyme glycerol-3-phosphate acyltransferase esterifies an acyl-group to the sn-1 position of sn-glycerol 3-phosphate to form 1-acyl-sn-glycerol 3-phosphate (lysophosphatidic acid or LPA). Third, the enzyme 1-acyl-sn-glycerol-3-phosphate acyltransferase converts LPA into phosphatidic acid (PA or 1,2-diacyl-sn-glycerol 3-phosphate) by esterifying an acyl-group to the sn-2 position of the glycerol backbone. PA is then transferred to the inner mitochondrial membrane to continue cardiolipin synthesis. Fourth, magnesium-dependent phosphatidate cytidylyltransferase catalyzes the conversion of PA into CDP-diacylglycerol. Fifth, CDP-diacylglycerol--glycerol-3-phosphate 3-phosphatidyltransferase synthesizes phosphatidylglycerophosphate (PGP). Sixth, phosphatidylglycerophosphatase and protein-tyrosine phosphatase dephosphorylates PGP to form phosphatidylglycerol (PG). Last, cardiolipin synthase catalyzes the synthesis of cardiolipin by transferring a phosphatidyl group from a second CDP-diacylglycerol to PG. It requires a divalent metal cation cofactor.

Proteins:
Glycerol-3-phosphate dehydrogenase [NAD(+)], cytoplasmic (GPD1, Q5EA88); Glycerol-3-phosphate dehydrogenase [NAD(+)], cytoplasmic (GPD1, Q2HJE6); Phosphatidate cytidylyltransferase 2 (CDS2, A0JNC1); CDP-diacylglycerol--glycerol-3-phosphate 3-phosphatidyltransferase, mitochondrial (PGS1, Q2KJ28); Glycerol-3-phosphate acyltransferase; 1-Acyl-sn-glycerol-3-phosphate acyltransferase epsilon; Phosphatidylglycerophosphatase and protein-tyrosine phosphatase 1; Cardiolipin synthase

Genes in the diagram:
GPAM, AGPAT4, PTPMT1, CRLS1

Metabolites:
CDP-DG(a-17:0/i-21:0); CDP-DG(i-14:0/i-15:0); Coenzyme A; Cytidine monophosphate; Cytidine triphosphate; Dihydroxyacetone phosphate; Glycerol 3-phosphate; Hydrogen Ion; Isopentadecanoyl-CoA; Isotetradecanoyl-CoA; LysoPA(i-14:0/0:0); NAD; NADH; PA(i-14:0/i-15:0); PG(16:0/16:0); PGP(i-14:0/i-15:0); Phosphate; Pyrophosphate; Water

Reactions among these elements:
1. Dihydroxyacetone phosphate + NADH => Glycerol 3-phosphate + NAD; enzyme: Glycerol-3-phosphate dehydrogenase [NAD(+)], cytoplasmic (GPD1)
2. Isotetradecanoyl-CoA + Glycerol 3-phosphate => Coenzyme A + LysoPA(i-14:0/0:0); enzyme: Glycerol-3-phosphate acyltransferase
3. LysoPA(i-14:0/0:0) + Isopentadecanoyl-CoA => PA(i-14:0/i-15:0) + Coenzyme A; enzyme: 1-Acyl-sn-glycerol-3-phosphate acyltransferase epsilon
4. Cytidine triphosphate + PA(i-14:0/i-15:0) => Pyrophosphate + CDP-DG(i-14:0/i-15:0); enzyme: Phosphatidate cytidylyltransferase 2
5. CDP-DG(i-14:0/i-15:0) + Glycerol 3-phosphate => PGP(i-14:0/i-15:0) + Cytidine monophosphate; enzyme: CDP-diacylglycerol--glycerol-3-phosphate 3-phosphatidyltransferase, mitochondrial

References:
PMID 16305752, PMID 16276094, PMID 19393038